P2_D5 (Mvgnu/glyclact): penicillin breakdown
Organism: an organism or community that the file does not name
3 reactions and 3 genes.
The model file names no subsystems; reactions are grouped by the subsystem or pathway that their identifiers have in BiGG, VMH, KEGG or MetaCyc, so a group may be only a fragment of its pathway.

reaction | equation | compartment | EC | gene rule | PMID
6 aminopenicillanic acid transport via outer membrane porin | 6 Aminopenicillanic acid [extracellular space] <-> 6 Aminopenicillanic acid [periplasm] | several | - | NAIGPMMC_02550 or NAIGPMMC_03527 or NAIGPMMC_04223 | -
Penicillin Amidase | H2O + Penicillin G C16H18N2O4S <-> 6 Aminopenicillanic acid + Phenylacetic acid | periplasm | 3.5.1.11 | - | -
Penicillin transport via outer membrane porin | Penicillin G C16H18N2O4S [extracellular space] <-> Penicillin G C16H18N2O4S [periplasm] | several | - | NAIGPMMC_02550 or NAIGPMMC_03527 or NAIGPMMC_04223 | -

Genes: NAIGPMMC_02550, NAIGPMMC_03527, NAIGPMMC_04223